One subsystem of AGORA2 Clostridiaceae nov ERR2230154, a genome-scale metabolic model of Clostridiaceae nov ERR2230154, version 2.01: 14 reactions and 8 genes.

reaction | equation | compartment | EC | gene rule | PMID
Cobinamide adenyltransferase | ATP + Cobinamide + proton ⇌ Adenosyl cobinamide + triphosphate(5-) | cytosol | 2.5.1.17 | ERR2230154.contigs.RAST.CDS.2903 | -
Adenosyl cobinamide kinase | Adenosyl cobinamide + ATP → Adenosyl cobinamide phosphate + ADP + proton | cytosol | 2.7.1.156 | ERR2230154.contigs.RAST.CDS.2263 | -
Adenosyl cobinamide phosphate guanyltransferase | Adenosyl cobinamide phosphate + GTP + proton → Adenosine-GDP-cobinamide + Diphosphate | cytosol | 2.7.1.156 | ERR2230154.contigs.RAST.CDS.2263 | -
Adenosylcobalamin 5-phosphate synthase | Adenosine-GDP-cobinamide + N1-(alpha-D-ribosyl)-5,6-dimethylbenzimidazole → Adenosylcobalamin + GMP + proton | cytosol | 3.1.3.73 | ERR2230154.contigs.RAST.CDS.2262 | -
Adenosyl cobinamide kinase (GTP) | Adenosyl cobinamide + GTP → Adenosyl cobinamide phosphate + GDP + proton | cytosol | 2.7.1.156 | ERR2230154.contigs.RAST.CDS.2263 | -
Oxygen Independent coproporphyrinogen-III oxidase | 2 S-Adenosyl-L-methionine + Coproporphyrinogen III → 2 Carbon dioxide + 2 5-Deoxyadenosine + 2 L-methionine + Protoporphyrinogen IX | cytosol | 1.3.99.22 | - | -
cob(I)yrinic acid a,c-diamide adenosyltransferase | ATP + Cob(I)yrinate a,c diamide + proton → Adenosyl cobyrinate diamide + triphosphate(5-) | cytosol | 2.5.1.17 | ERR2230154.contigs.RAST.CDS.2903 | -
adenosylcobyric acid synthase (glutamine-hydrolysing) | Adenosyl cobyrinate diamide + 4 ATP + 4 L-glutamine + 4 Water → adenosyl-cobyric acid + 4 ADP + 4 L-glutamate + 4 proton + 4 hydrogenphosphate | cytosol | 6.3.5.10 | ERR2230154.contigs.RAST.CDS.2252 | -
adenosylcobinamide-phosphate synthase | adenosyl-cobyric acid + 1-Aminopropan-2-ol + ATP → Adenosyl cobinamide + ADP + proton + hydrogenphosphate | cytosol | 6.3.1.10 | ERR2230154.contigs.RAST.CDS.2259 | -
adenosylcobinamide-phosphate synthase | adenosyl-cobyric acid + D-1-Aminopropan-2-ol O-phosphate + ATP → Adenosyl cobinamide phosphate + ADP + proton + hydrogenphosphate | cytosol | 6.3.1.10 | ERR2230154.contigs.RAST.CDS.2259 | -
alpha-ribazole 5-phosphate phosphatase | N1-(5-Phospho-alpha-D-ribosyl)-5,6-dimethylbenzimidazole + Water → hydrogenphosphate + N1-(alpha-D-ribosyl)-5,6-dimethylbenzimidazole | cytosol | 3.1.3.- | ERR2230154.contigs.RAST.CDS.2260 | -
threonine-phosphate decarboxylase | proton + L-Threonine O-3-phosphate → D-1-Aminopropan-2-ol O-phosphate + Carbon dioxide | cytosol | 4.1.1.81 | ERR2230154.contigs.RAST.CDS.2258 | -
S adenosyl L methionine uroporphyrinogen III C methyltransferase | S-Adenosyl-L-methionine + Uroporphyrinogen III ⇌ S-Adenosyl-L-homocysteine + proton + Precorrin 1 | cytosol | - | ERR2230154.contigs.RAST.CDS.3557 | -
S adenosyl L methionine precorrin 1 C methyltransferase | S-Adenosyl-L-methionine + Precorrin 1 ⇌ S-Adenosyl-L-homocysteine + dihydrosirohydrochlorin | cytosol | - | ERR2230154.contigs.RAST.CDS.3557 | -

Genes: ERR2230154.contigs.RAST.CDS.2263, ERR2230154.contigs.RAST.CDS.2259, ERR2230154.contigs.RAST.CDS.2252, ERR2230154.contigs.RAST.CDS.2262, ERR2230154.contigs.RAST.CDS.2903, ERR2230154.contigs.RAST.CDS.3557, ERR2230154.contigs.RAST.CDS.2260, ERR2230154.contigs.RAST.CDS.2258

Subsystem: Vitamin B12 metabolism